AUG15_reduced_model_CF_ZeLa_P8_Bio144 (LewisLabUCSD/iCHO3K): genome-scale metabolic model of an organism or community that the file does not name
File AUG15_reduced_model_CF_ZeLa_P8_Bio144.mat in the GitHub repository LewisLabUCSD/iCHO3K.

The model has 4736 reactions, 3130 metabolites and 2315 genes. Metabolites by compartment: cytosol 1032, mitochondrion 671, endoplasmic reticulum 380, peroxisome 331, extracellular space 266, lysosome 211, Golgi apparatus 180, nucleus 58, mitochondrial intermembrane space 1.

Subsystems (reactions, genes):
- FATTY ACID METABOLISM: 1278, 122
- TRANSPORT, EXTRACELLULAR: 876, 205
- TRANSPORT, MITOCHONDRIAL: 284, 64
- CHOLESTEROL METABOLISM: 181, 33
- NUCLEOTIDE METABOLISM: 161, 160
- TRANSPORT, ENDOPLASMIC RETICULAR: 108, 32
- UNASSIGNED: 105, 526
- EXTRACELLULAR EXCHANGE: 102, 0
- KERATAN SULFATE METABOLISM: 75, 12
- N-GLYCAN METABOLISM: 73, 66
- GLYCEROPHOSPHOLIPID METABOLISM: 73, 118
- EXCHANGE/DEMAND/SINK: 65, 30
- TRANSPORT, PEROXISOMAL: 62, 28
- TRANSPORT, LYSOSOMAL: 60, 36
- KERATAN SULFATE SYNTHESIS: 59, 23
- BILE ACID SYNTHESIS: 55, 43
- INOSITOL PHOSPHATE METABOLISM: 50, 103
- SPHINGOLIPID METABOLISM: 47, 98
- CHONDROITIN SULFATE DEGRADATION: 44, 13
- CHONDROITIN SYNTHESIS: 44, 40
- EICOSANOID METABOLISM: 42, 36
- GLYCOLYSIS/GLUCONEOGENESIS: 41, 87
- FOLATE METABOLISM: 37, 11
- PURINE METABOLISM: 35, 29
- GLYCOSPHINGOLIPID METABOLISM: 35, 45
- TRANSPORT, GOLGI APPARATUS: 33, 25
- VALINE, LEUCINE, AND ISOLEUCINE METABOLISM: 31, 39
- TRYPTOPHAN METABOLISM: 30, 36
- PENTOSE PHOSPHATE PATHWAY: 28, 29
- NAD METABOLISM: 28, 47
- PYRIMIDINE METABOLISM: 28, 31
- ARGININE AND PROLINE METABOLISM: 27, 25
- TRANSPORT, NUCLEAR: 27, 2
- HEPARAN SULFATE DEGRADATION: 27, 8
- PHOSPHATIDYLINOSITOL PHOSPHATE METABOLISM: 23, 25
- METHIONINE AND CYSTEINE METABOLISM: 22, 27
- AMINOSUGAR METABOLISM: 21, 18
- PYRUVATE METABOLISM: 21, 32
- CITRIC ACID CYCLE: 19, 27
- UBIQUINONE AND OTHER TERPENOID-QUINONE SYNTHESIS: 19, 7
- FRUCTOSE AND MANNOSE METABOLISM: 19, 25
- COA METABOLISM: 19, 13
- TYROSINE METABOLISM: 18, 32
- GLUTATHIONE METABOLISM: 17, 20
- UREA CYCLE: 16, 23
- GLYCINE, SERINE, ALANINE AND THREONINE METABOLISM: 14, 17
- TETRAHYDROBIOPTERIN METABOLISM: 14, 6
- PORPHYRIN METABOLISM: 13, 14
- ARACHIDONIC ACID METABOLISM: 11, 15
- PHENYLALANINE METABOLISM: 10, 28
- VITAMIN B6 METABOLISM: 10, 5
- GALACTOSE METABOLISM: 10, 17
- GLUTAMATE METABOLISM: 9, 13
- O-GLYCAN SYNTHESIS: 9, 28
- PROTEIN ASSEMBLY: 9, 19
- STARCH AND SUCROSE METABOLISM: 9, 9
- GLYCEROLIPID METABOLISM: 9, 20
- PROPANOATE METABOLISM: 9, 17
- LYSINE METABOLISM: 8, 9
- ALANINE AND ASPARTATE METABOLISM: 7, 7
- BETA-ALANINE METABOLISM: 7, 17
- STEROID METABOLISM: 7, 14
- BIOMASS: 6, 60
- SQUALENE AND CHOLESTEROL SYNTHESIS: 6, 7
- BLOOD GROUP SYNTHESIS: 6, 13
- C5-BRANCHED DIBASIC ACID METABOLISM: 6, 4
- GLYOXYLATE AND DICARBOXYLATE METABOLISM: 5, 7
- VITAMIN B2 METABOLISM: 5, 5
- HYALURONAN METABOLISM: 5, 9
- GLYCOSYLPHOSPHATIDYLINOSITOL-ANCHOR BIOSYNTHESIS: 5, 5
- INTRACELLULAR SOURCE/SINK: 5, 0
- OXIDATIVE PHOSPHORYLATION: 4, 43
- VITAMIN A METABOLISM: 4, 4
- BUTANOATE METABOLISM: 4, 9
- TAURINE AND HYPOTAURINE METABOLISM: 4, 5
- R GROUP SYNTHESIS: 4, 0
- PROTEIN MODIFICATION: 3, 199
- NUCLEOTIDE SALVAGE PATHWAY: 3, 2
- CARNITINE SHUTTLE: 3, 2
- D-ALANINE METABOLISM: 3, 3
- ROS DETOXIFICATION: 3, 2
- PENTOSE AND GLUCURONATE INTERCONVERSIONS: 2, 2
- GLYCAN AND GLYCOSAMINOGLYCAN METABOLISM: 2, 4
- THIAMINE METABOLISM: 2, 1
- ASCORBATE AND ALDARATE METABOLISM: 2, 3
- ANDROGEN AND ESTROGEN SYNTHESIS AND METABOLISM: 2, 7
- SELENOAMINO ACID METABOLISM: 2, 1
- CYTOCHROME METABOLISM: 2, 9
- PROTEIN DEGRADATION: 2, 0
- INTRACELLULAR DEMAND: 2, 0
- METHIONINE METABOLISM: 1, 3
- AMINO ACID DERIVATIVE: 1, 3
- CYSTEINE METABOLISM: 1, 1
- FATTY ACID OXIDATION: 1, 3